XR_SR (itsamit/BovineGut): Phenylpropanoid biosynthesis
Organism: an organism or community that the file does not name
5 reactions and 2 genes.
The model file names no subsystems; reactions are grouped by the subsystem or pathway that their identifiers have in BiGG, VMH, KEGG or MetaCyc, so a group may be only a fragment of its pathway.

- Sinapaldehyde + H2O + NAD <=> Sinapate + NADH + 2 H+ in the c0sr. sinapoyl aldehyde:NAD oxidoreductase (EC 1.2.1.68), encoded by fig|6666666.1104745.peg.1467.
- H2O + NADP + Sinapaldehyde <=> NADPH + 2 H+ + Sinapate in the c0sr. sinapoyl aldehyde:NADP oxidoreductase (EC 1.2.1.68), encoded by fig|6666666.1104745.peg.1467.
- Ferulaldehyde + H2O + NAD <=> Ferulate + NADH + 2 H+ in the c0sr. Coniferyl aldehyde:NAD oxidoreductase (EC 1.2.1.68), encoded by fig|6666666.1104745.peg.1467.
- H2O + NADP + Ferulaldehyde <=> NADPH + 2 H+ + Ferulate in the c0sr. Coniferyl aldehyde:NADP oxidoreductase (EC 1.2.1.68), encoded by fig|6666666.1104745.peg.1467.
- beta-D-Glucosyl-2-coumarinate + H2O <=> 2-Coumarinate + D-Glucose in the c0pr. beta-D-Glucosyl-2-coumarinate glucohydrolase (EC 3.2.1.21), encoded by fig|6666666.670881.peg.1229.

Genes: fig|6666666.1104745.peg.1467, fig|6666666.670881.peg.1229